Arginine and proline metabolism in an organism or community that the file does not name
Subsystem of 2024_论文复原_纠正版 (nk17111025-hub/ATCC23270-GEM), a genome-scale metabolic model of an organism or community that the file does not name. It holds 18 reactions and 19 genes.
The model file names no subsystems; reactions are grouped by the subsystem or pathway that their identifiers have in BiGG, VMH, KEGG or MetaCyc, so a group may be only a fragment of its pathway.

- H2O + N2-Acetyl-L-ornithine => L-Ornithine + Acetate in the cytosol. Acetylornithine deacetylase (EC 3.5.1.14, 3.5.1.16), no gene assigned.
- L-Ornithine + Carbamoyl_phosphate <=> h + Orthophosphate + L-Citrulline in the cytosol. ornithine carbamoyltransferase (EC 2.1.3.3), encoded by AFE_0405.
- ATP + L-Aspartate + L-Citrulline => h + Pyrophosphate + AMP + L-Argininosuccinate in the cytosol. argininosuccinate synthase (EC 6.3.4.5), encoded by AFE_0404.
- L-Argininosuccinate => L-Arginine + Fumarate in the cytosol. argininosuccinate lyase (EC 4.3.2.1), encoded by AFE_3277.
- h + L-Arginine <=> CO2 + Agmatine in the cytosol. Arginine decarboxylase (EC 4.1.1.19), encoded by AFE_1417.
- h + L-Ornithine => CO2 + Putrescine in the cytosol. Ornithine Decarboxylase (EC 4.1.1.17), no gene assigned.
- S-Adenosylmethioninamine + Putrescine <=> h + Spermidine + 5'-Methylthioadenosine in the cytosol. Spermidine synthase (EC 2.5.1.16), encoded by AFE_0157 and AFE_0156 and AFE_2160.
- Orthophosphate + 5'-Methylthioadenosine <=> Adenine + S-Methyl-5-thio-D-ribose_1-phosphate in the cytosol. 5-methylthioadenosine phosphorylase (EC 2.4.2.28), encoded by AFE_0365.
- N2-Acetyl-L-ornithine + 2-Oxoglutarate <=> L-Glutamate + N-Acetyl-L-glutamate_5-semialdehyde in the cytosol. acetylornithine transaminase (EC 2.6.1.11), encoded by AFE_0406.
- Orthophosphate + NADP + N-Acetyl-L-glutamate_5-semialdehyde <=> h + NADPH + N-Acetyl-L-glutamate_5-phosphate in the cytosol. N-acetyl-g-glutamyl-phosphate reductase (EC 1.2.1.38), encoded by AFE_3073.
- L-Glutamate + Acetyl-CoA => h + CoA + N-Acetyl-L-glutamate in the cytosol. N-acetylglutamate synthase (EC 2.3.1.1), encoded by AFE_0664.
- ATP + N-Acetyl-L-glutamate => ADP + N-Acetyl-L-glutamate_5-phosphate in the cytosol. acetylglutamate kinase (EC 2.7.2.8), encoded by AFE_0256.
- L-Glutamate + ATP => ADP + L-Glutamate_5-phosphate in the cytosol. glutamate 5-kinase (EC 2.7.2.11), encoded by AFE_2464 and AFE_1783 and AFE_0281.
- Orthophosphate + NADP + L-Glutamate_5-semialdehyde <=> h + NADPH + L-Glutamate_5-phosphate in the cytosol. glutamate-5-semialdehyde dehydrogenase (EC 1.2.1.41), encoded by AFE_0454.
- h + S-Adenosyl-L-methionine <=> CO2 + S-Adenosylmethioninamine in the cytosol. Adenosylmethionine decarboxylase (EC 4.1.1.50), encoded by AFE_0157.
- H2O + 2 ATP + L-Glutamine + HCO3 => 2 h + L-Glutamate + Orthophosphate + 2 ADP + Carbamoyl_phosphate in the cytosol. carbamoyl-phosphate synthase (glutamine-hydrolysing) (EC 6.3.5.5), encoded by AFE_0640 and AFE_0639.
- L-Glutamate_5-semialdehyde => h + H2O + L-1-Pyrroline-5-carboxylate in the cytosol. L-glutamate 5-semialdehyde dehydratase (spontaneous), no gene assigned.
- NADP + L-Proline <=> 2 h + NADPH + L-1-Pyrroline-5-carboxylate in the cytosol. pyrroline-5-carboxylate reductase (EC 1.5.1.2), encoded by AFE_0262.

Genes: AFE_0256, AFE_0664, AFE_0406, AFE_0157, AFE_3073, AFE_1417, AFE_3277, AFE_0404, AFE_0640, AFE_0639, AFE_0454, AFE_2464, AFE_1783, AFE_0281, AFE_0365, AFE_0405, AFE_0262, AFE_0156, AFE_2160